Lactobacillus helveticus strain Lh 23 (Tjmoutinho/Lactobacillus): Ubiquinone and other terpenoid-quinone biosynthesis
Organism: Lactobacillus helveticus
7 reactions and 2 genes.
The model file names no subsystems; reactions are grouped by the subsystem or pathway that their identifiers have in BiGG, VMH, KEGG or MetaCyc, so a group may be only a fragment of its pathway.

1. L-Tyrosine:2-oxoglutarate aminotransferase, EC 2.6.1.1, 2.6.1.5, 2.6.1.57
   2-Oxoglutarate + L-Tyrosine <-> L-Glutamate + p-hydroxyphenylpyruvate  (cytosol)
   Genes: 1587__SBML_DOTSBML_DOT__peg.1816 or 1587__SBML_DOTSBML_DOT__peg.1817

2. rxn03397_c, EC 2.1.1.201
   S-Adenosyl-L-methionine + 2-Octaprenyl-6-methoxy-1,4-benzoquinone -> S-Adenosyl-homocysteine + H+ + 2-Octaprenyl-3-methyl-6-methoxy-1,4-benzoquinone  (cytosol)

3. 2-Octaprenyl-3-methyl-6-methoxy-1,4-benzoquinone ,NADPH2:oxygen oxidoreductase, EC 1.14.13.-
   NADPH + O2 + H+ + 2-Octaprenyl-3-methyl-6-methoxy-1,4-benzoquinone -> H2O + NADP + 2-Octaprenyl-3-methyl-5-hydroxy-6-methoxy-1,4-benzoquinone  (cytosol)

4. 3-demethylubiquinone-9 3-o-methyltransferase, EC 2.1.1.64
   S-Adenosyl-L-methionine + 2-Octaprenyl-3-methyl-5-hydroxy-6-methoxy-1,4-benzoquinone -> S-Adenosyl-homocysteine + H+ + Ubiquinone-8  (cytosol)

5. all-trans-octaprenyl-diphosphate:4-hydroxybenzoate 3-octaprenyltransferase, EC 2.5.1.-, 2.5.1.39
   4-Hydroxybenzoate + Farnesylfarnesylgeraniol -> PPi + H+ + 3-Octaprenyl-4-hydroxybenzoate  (cytosol)

6. 3-octaprenyl-4-hydroxybenzoate carboxy-lyase, EC 4.1.1.-
   H+ + 3-Octaprenyl-4-hydroxybenzoate -> CO2 + 2-Octaprenylphenol  (cytosol)

7. S-adenosyl-L-methionine:3-(all-trans-octaprenyl)benzene-1,2-diol 2-O-methyltransferase, EC 2.1.1.222
   S-Adenosyl-L-methionine + 2-Octaprenyl-6-hydroxyphenol -> S-Adenosyl-homocysteine + H+ + 2-Octaprenyl-6-methoxyphenol  (cytosol)

Genes: 1587__SBML_DOTSBML_DOT__peg.1816, 1587__SBML_DOTSBML_DOT__peg.1817